One subsystem of bin_37_operams (gzampieri/coco_paper), a genome-scale metabolic model of an organism or community that the file does not name: 4 reactions and 3 genes.
The model file names no subsystems; reactions are grouped by the subsystem or pathway that their identifiers have in BiGG, VMH, KEGG or MetaCyc, so a group may be only a fragment of its pathway.

1. ACP1 FMN, EC 3.1.3.2
   FMN + H2O => Phosphate + Riboflavin  (cytosol)
   Genes: bin_37_operams__6_75

2. GTP cyclohydrolase II
   GTP + 3 H2O => Formate + 2 H+ + Diphosphate + 2 5 Diamino 6 hydroxy 4 5 phosphoribosylamino pyrimidine  (cytosol)

3. 2 5 diamino 6 ribosylamino 4 3H  pyrimidinone 5  phosphate reductase  nadph
   H+ + NADPH + 2 5 Diamino 6 hydroxy 4 5 phosphoribosylamino pyrimidine => NADP+ + 2 5 diamino 6 ribitylamino 4 3H pyrimidinone 5 phosphate  (cytosol)
   Genes: bin_37_operams__1_331 and bin_37_operams__2_242

4. 2 5 diamino 6 ribitylamino 4 3H  pyrimidinone 5  phosphate deaminase
   H+ + H2O + 2 5 diamino 6 ribitylamino 4 3H pyrimidinone 5 phosphate => 5-Amino-6-(5'-phosphoribitylamino)uracil + Ammonium  (cytosol)
   Genes: bin_37_operams__1_331 and bin_37_operams__2_242

Genes: bin_37_operams__6_75, bin_37_operams__1_331, bin_37_operams__2_242

Subsystem: Riboflavin metabolism